Path2Models BMID000000141581: Valine, leucine and isoleucine biosynthesis
Organism: Methanothermobacter thermautotrophicus (strain ATCC 29096 / DSM 1053 / JCM 10044 / NBRC 100330 / Delta H)
24 reactions and 13 genes.
The model assigns no subsystems; reactions are grouped by the KEGG pathway of their KEGG reaction, so a group may be only a fragment of its pathway. Arrows are two-way because the pipeline did not curate directions.

- H2O + citraconate(2-) ⇌ D-erythro-3-methylmalate(2-) in the intracellular. R03898 (EC 4.2.1.35), encoded by hacA or MTH_RS06635 or hacB.
- NADH(2-) + CO(2) + 2-oxobutanoate ⇌ D-erythro-3-methylmalate(2-) + NAD(+) in the intracellular. (2R,3S)-3-methylmalate:NAD+ oxidoreductase (EC 1.1.1.85, 1.1.1.n5), encoded by MTH_RS06640.
- H(+) + NADH(2-) + (2S)-2-isopropyl-3-oxosuccinate(2-) ⇌ NAD(+) + (2R,3S)-3-isopropylmalate(2-) in the intracellular. 3-Isopropylmalate:NAD+ oxidoreductase (EC 1.1.1.85), encoded by MTH_RS06640.
- (2R,3S)-3-isopropylmalate(2-) ⇌ 2-isopropylmaleate(2-) + H2O in the intracellular. 3-Isopropylmalate hydro-lyase (EC 4.2.1.33), encoded by hacA or MTH_RS06635 or hacB.
- (2S)-2-isopropylmalate(2-) ⇌ 2-isopropylmaleate(2-) + H2O in the intracellular. 2-Isopropylmalate hydro-lyase (EC 4.2.1.33), encoded by hacA or MTH_RS06635 or hacB.
- H(+) + NADH(2-) + NH4(+) + 4-methyl-2-oxopentanoate ⇌ L-leucine zwitterion + H2O + NAD(+) in the intracellular. L-leucine:NAD+ oxidoreductase (deaminating) (EC 1.4.1.9), encoded by ilvE.
- 4-methyl-2-oxopentanoate + L-glutamate ⇌ L-leucine zwitterion + 2-oxoglutarate in the intracellular. L-Leucine:2-oxoglutarate aminotransferase (EC 2.6.1.42, 2.6.1.6, 2.6.1.67), encoded by ilvE.
- 3-methyl-2-oxobutanoate + L-glutamate ⇌ L-valine zwitterion + 2-oxoglutarate in the intracellular. L-Valine:2-oxoglutarate aminotransferase (EC 2.6.1.42, 2.6.1.6), encoded by ilvE.
- 2-oxoglutarate + L-isoleucine zwitterion ⇌ (S)-3-methyl-2-oxovalerate + L-glutamate in the intracellular. L-Isoleucine:2-oxoglutarate aminotransferase (EC 2.6.1.42, 2.6.1.67), encoded by ilvE.
- H2O + (S)-3-methyl-2-oxovalerate ⇌ (2R,3R)-2,3-dihydroxy-3-methylpentanoate in the intracellular. (R)-2,3-Dihydroxy-3-methylpentanoate hydro-lyase (EC 4.2.1.9), encoded by ilvD.
- H(+) + (R)-3-hydroxy-3-methyl-2-oxopentanoate + NADPH ⇌ (2R,3R)-2,3-dihydroxy-3-methylpentanoate + NADP(+) in the intracellular. (R)-2,3-Dihydroxy-3-methylpentanoate:NADP+ oxidoreductase (isomerizing) (EC 1.1.1.86), encoded by ilvC.
- H(+) + 3-hydroxy-3-methyl-2-oxobutanoate + NADPH ⇌ NADP(+) + 2,3-dihydroxy-3-methylbutanoate in the intracellular. (R)-2,3-Dihydroxy-3-methylbutanoate:NADP+ oxidoreductase (isomerizing) (EC 1.1.1.86), encoded by ilvC.
- 2,3-dihydroxy-3-methylbutanoate ⇌ H2O + 3-methyl-2-oxobutanoate in the intracellular. 2,3-Dihydroxy-3-methylbutanoate hydro-lyase (EC 4.2.1.9), encoded by ilvD.
- H2O + acetyl-CoA(4-) + 3-methyl-2-oxobutanoate ⇌ H(+) + CoA + (2S)-2-isopropylmalate(2-) in the intracellular. acetyl-CoA:3-methyl-2-oxobutanoate C-acetyltransferase (thioester-hydrolysing, carboxymethyl-forming) (EC 2.3.3.13, 4.1.3.12), encoded by MTH_RS07070.
- 3-methyl-2-oxobutanoate + L-alanine zwitterion ⇌ L-valine zwitterion + pyruvate in the intracellular. L-Valine:pyruvate aminotransferase (EC 2.6.1.66), encoded by ilvE.
- H2O + acetyl-CoA(4-) + pyruvate ⇌ H(+) + CoA + D-citramalate(2-) in the intracellular. R07399 (EC 2.3.1.182), encoded by MTH_RS03390.
- H2O + citraconate(2-) ⇌ D-citramalate(2-) in the intracellular. (R)-2-Methylmalate hydro-lyase (EC 4.2.1.35), encoded by hacA or MTH_RS06635 or hacB.
- H(+) + 2-oxobutanoate + pyruvate ⇌ (S)-2-hydroxy-2-ethyl-3-oxobutanoate + CO(2) in the intracellular. pyruvate:2-oxobutanoate acetaldehydetransferase (decarboxylating) (EC 2.2.1.6, 4.1.3.18), encoded by ilvN or MTH_RS06905 or MTH_RS07675 or MTH_RS02215.
- (S)-2-hydroxy-2-ethyl-3-oxobutanoate ⇌ (R)-3-hydroxy-3-methyl-2-oxopentanoate in the intracellular. (S)-2-Aceto-2-hydroxybutanoate:NADP+ oxidoreductase (isomerizing) (EC 1.1.1.86, 5.4.99.3), encoded by ilvC.
- H(+) + 2 pyruvate ⇌ CO(2) + 2-acetyllactate in the intracellular. pyruvate:pyruvate acetaldehydetransferase (decarboxylating) (EC 2.2.1.6, 4.1.3.18), encoded by ilvN or MTH_RS06905 or MTH_RS07675 or MTH_RS02215.
- 3-hydroxy-3-methyl-2-oxobutanoate ⇌ 2-acetyllactate in the intracellular. 2-Acetolactate methylmutase (EC 1.1.1.86, 5.4.99.3), encoded by ilvC.
- H(+) + (2S)-2-isopropyl-3-oxosuccinate(2-) ⇌ CO(2) + 4-methyl-2-oxopentanoate in the intracellular. R01652 (EC 1.1.1.85), encoded by MTH_RS06640.
- H(+) + NADH(2-) + NH4(+) + 3-methyl-2-oxobutanoate ⇌ L-valine zwitterion + H2O + NAD(+) in the intracellular. L-Valine:NAD+ oxidoreductase(deaminating) (EC 1.4.1.23, 1.4.1.9), encoded by ilvE.
- H2O + L-isoleucine zwitterion + NAD(+) ⇌ H(+) + NADH(2-) + NH4(+) + (S)-3-methyl-2-oxovalerate in the intracellular. L-Isoleucine:NAD+ oxidoreductase(deaminating) (EC 1.4.1.9), encoded by ilvE.